Pathway: Biosynthesis of cofactors - Ligilactobacillus murinus
KEGG pathway lmur01240
Organism: Ligilactobacillus murinus (Prokaryotes > Bacteria > Bacilli > Ligilactobacillus)
Genes are placed on KEGG's reference pathway by orthology. The organism may not use every step.
Only part of this genome's gene assignments is listed here.
Class: Pathway map

[Pyrimidine ribonucleotide biosynthesis, UMP => UDP/UTP,CDP/CTP (module M00052, complete in this genome)]
(1) UMP <=> UDP. ATP + UMP <=> ADP + UDP (R00158, EC 2.7.4.22). Catalysed by uridylate kinase: CPS94_02670.
(2) UDP <=> UTP. ATP + UDP <=> ADP + UTP (R00156, EC 2.7.4.6). Catalysed by nucleoside-diphosphate kinase: CPS94_07240.
(3) UTP => CTP. ATP + UTP + Ammonia <=> ADP + Orthophosphate + CTP (R00571, EC 6.3.4.2). Catalysed by CTP synthase: CPS94_00885. Alternatively: ATP + UTP + L-Glutamine + H2O <=> ADP + Orthophosphate + CTP + L-Glutamate (R00573, EC 6.3.4.2). Catalysed by CTP synthase: CPS94_00885.
(4) CTP <=> CDP. ATP + CDP <=> ADP + CTP (R00570, EC 2.7.4.6). Catalysed by nucleoside-diphosphate kinase: CPS94_07240.

[Coenzyme A biosynthesis, pantothenate => CoA (module M00120, complete in this genome)]
(1) Pantothenate => D-4'-Phosphopantothenate. ATP + Pantothenate <=> ADP + D-4'-Phosphopantothenate (R03018, EC 2.7.1.33). Catalysed by type I pantothenate kinase: CPS94_07670.
(2) D-4'-Phosphopantothenate => (R)-4'-Phosphopantothenoyl-L-cysteine. CTP + D-4'-Phosphopantothenate + L-Cysteine <=> CMP + Diphosphate + (R)-4'-Phosphopantothenoyl-L-cysteine (R04231, EC 6.3.2.5). Catalysed by phosphopantothenoylcysteine decarboxylase / phosphopantothenate---cysteine ligase: coaBC (CPS94_04280).
(3) (R)-4'-Phosphopantothenoyl-L-cysteine => Pantetheine 4'-phosphate. (R)-4'-Phosphopantothenoyl-L-cysteine <=> Pantetheine 4'-phosphate + CO2 (R03269, EC 4.1.1.36). Catalysed by phosphopantothenoylcysteine decarboxylase / phosphopantothenate---cysteine ligase: coaBC.
(4) Pantetheine 4'-phosphate => Dephospho-CoA. ATP + Pantetheine 4'-phosphate <=> Diphosphate + Dephospho-CoA (R03035, EC 2.7.7.3). Catalysed by pantetheine-phosphate adenylyltransferase: CPS94_04695.
(5) Dephospho-CoA => CoA. ATP + Dephospho-CoA <=> ADP + CoA (R00130, EC 2.7.1.24). Catalysed by dephospho-CoA kinase: CPS94_02355.

[Adenine ribonucleotide biosynthesis, IMP => ADP,ATP (module M00049, complete in this genome)]
(1) IMP => N6-(1,2-Dicarboxyethyl)-AMP. GTP + IMP + L-Aspartate <=> GDP + Orthophosphate + N6-(1,2-Dicarboxyethyl)-AMP (R01135, EC 6.3.4.4). Catalysed by adenylosuccinate synthase: CPS94_09170.
(2) N6-(1,2-Dicarboxyethyl)-AMP => AMP. N6-(1,2-Dicarboxyethyl)-AMP <=> Fumarate + AMP (R01083, EC 4.3.2.2). Catalysed by adenylosuccinate lyase: CPS94_02100.
(3) AMP => ADP. ATP + AMP <=> 2 ADP (R00127, EC 2.7.4.3). Catalysed by adenylate kinase: CPS94_00010.
(4) ADP => ATP. ATP + NDP <=> ADP + Nucleoside triphosphate (R00331, EC 2.7.4.6). Catalysed by nucleoside-diphosphate kinase: CPS94_07240.

[C1-unit interconversion, prokaryotes (module M00140, complete in this genome)]
(1) Tetrahydrofolate => 5,10-Methylenetetrahydrofolate. 5,10-Methylenetetrahydrofolate + Glycine + H2O <=> Tetrahydrofolate + L-Serine (R00945, EC 2.1.2.1). Catalysed by glycine hydroxymethyltransferase: glyA (CPS94_05620).
(2) 5,10-Methylenetetrahydrofolate <=> 5,10-Methenyltetrahydrofolate. 5,10-Methylenetetrahydrofolate + NADP+ <=> 5,10-Methenyltetrahydrofolate + NADPH (R01220, EC 1.5.1.5). Catalysed by methylenetetrahydrofolate dehydrogenase (NADP+) / methenyltetrahydrofolate cyclohydrolase: CPS94_04000.
(3) 5,10-Methenyltetrahydrofolate <=> 10-Formyltetrahydrofolate. 5,10-Methenyltetrahydrofolate + H2O <=> 10-Formyltetrahydrofolate + H+ (R01655, EC 3.5.4.9). Catalysed by methylenetetrahydrofolate dehydrogenase (NADP+) / methenyltetrahydrofolate cyclohydrolase: CPS94_04000.
(4) 10-Formyltetrahydrofolate => Tetrahydrofolate. Tetrahydrofolate + Formate + ATP <=> ADP + Orthophosphate + 10-Formyltetrahydrofolate (R00943, EC 6.3.4.3). Catalysed by formate--tetrahydrofolate ligase: CPS94_03600.

[De novo pyrimidine biosynthesis, glutamine (+ PRPP) => UMP (module M00051, partly present)]
(1) L-Glutamine => Carbamoyl phosphate. 2 ATP + L-Glutamine + HCO3- + H2O <=> 2 ADP + Orthophosphate + L-Glutamate + Carbamoyl phosphate (R00575, EC 6.3.5.5). Catalysed by carbamoyl-phosphate synthase large subunit: CPS94_03560; carbamoyl-phosphate synthase small subunit: CPS94_03565.
(2) Carbamoyl phosphate => N-Carbamoyl-L-aspartate. Carbamoyl phosphate + L-Aspartate <=> Orthophosphate + N-Carbamoyl-L-aspartate (R01397, EC 2.1.3.2). Catalysed by aspartate carbamoyltransferase catalytic subunit: CPS94_03575.
(3) N-Carbamoyl-L-aspartate => (S)-Dihydroorotate. (S)-Dihydroorotate + H2O <=> N-Carbamoyl-L-aspartate (R01993, EC 3.5.2.3). Catalysed by dihydroorotase: CPS94_03570.
(4) (S)-Dihydroorotate => Orotate. (S)-Dihydroorotate + NAD+ <=> Orotate + H+ + NADH (R01869, EC 1.3.1.14). Catalysed by dihydroorotate dehydrogenase (NAD+) catalytic subunit: CPS94_03555.
(5) Orotate + 5-Phospho-alpha-D-ribose 1-diphosphate => Orotidine 5'-phosphate. Orotidine 5'-phosphate + Diphosphate <=> Orotate + 5-Phospho-alpha-D-ribose 1-diphosphate (R01870, EC 2.4.2.10). Catalysed by orotate phosphoribosyltransferase: CPS94_03545.
(6) Orotidine 5'-phosphate => UMP. Orotidine 5'-phosphate <=> UMP + CO2 (R00965, EC 4.1.1.23). Catalysed by orotidine-5'-phosphate decarboxylase: CPS94_03550.

[Glutathione biosynthesis, glutamate => glutathione (module M00118, partly present)]
(1) L-Glutamate => gamma-L-Glutamyl-L-cysteine. ATP + L-Glutamate + L-Cysteine <=> ADP + Orthophosphate + gamma-L-Glutamyl-L-cysteine (R00894, EC 6.3.2.2). Catalysed by glutamate---cysteine ligase: CPS94_05020, CPS94_10415.
(2) gamma-L-Glutamyl-L-cysteine => Glutathione. ATP + gamma-L-Glutamyl-L-cysteine + Glycine <=> ADP + Orthophosphate + Glutathione (R00497, EC 6.3.2.3). Catalysed by glutamate---cysteine ligase / glutathione synthase: CPS94_05020.

[Further reactions]
* 2-Succinylbenzoate => 2-Succinylbenzoyl-CoA. ATP + 2-Succinylbenzoate + CoA <=> AMP + Diphosphate + 2-Succinylbenzoyl-CoA (R04030, EC 6.2.1.26). Catalysed by o-succinylbenzoate---CoA ligase: menE (CPS94_10450).
* 2-Succinylbenzoyl-CoA => 1,4-Dihydroxy-2-naphthoyl-CoA. 2-Succinylbenzoyl-CoA <=> 1,4-Dihydroxy-2-naphthoyl-CoA + H2O (R07263, EC 4.1.3.36). Catalysed by naphthoate synthase: CPS94_10455.
* 1,4-Dihydroxy-2-naphthoyl-CoA => 1,4-Dihydroxy-2-naphthoate. 1,4-Dihydroxy-2-naphthoyl-CoA + H2O <=> 1,4-Dihydroxy-2-naphthoate + CoA (R07262, EC 3.1.2.28). Catalysed by 1,4-dihydroxy-2-naphthoyl-CoA hydrolase: CPS94_10460.
* L-Glutamate => L-Glutamyl-tRNA(Glu). tRNA(Glu) + L-Glutamate + ATP <=> L-Glutamyl-tRNA(Glu) + Diphosphate + AMP (R05578, EC 6.1.1.24). Catalysed by nondiscriminating glutamyl-tRNA synthetase: CPS94_06915.
* Protoporphyrin => Heme. Protoporphyrin + Fe2+ <=> Heme + 2 H+ (R00310, EC 4.98.1.1). Catalysed by protoporphyrin/coproporphyrin ferrochelatase: CPS94_09065.
* 3-Ketoglutaryl-[acp] methyl ester => 3-Hydroxyglutaryl-[acp] methyl ester. 3-Ketoglutaryl-[acp] methyl ester + NADPH + H+ <=> 3-Hydroxyglutaryl-[acp] methyl ester + NADP+ (R10116, EC 1.1.1.100). Catalysed by 3-oxoacyl-[acyl-carrier protein] reductase: CPS94_02055, CPS94_09795.
* 3-Hydroxyglutaryl-[acp] methyl ester => Enoylglutaryl-[acp] methyl ester. 3-Hydroxyglutaryl-[acp] methyl ester <=> Enoylglutaryl-[acp] methyl ester + H2O (R10117, EC 4.2.1.59). Catalysed by 3-hydroxyacyl-[acyl-carrier-protein] dehydratase: CPS94_05560, CPS94_05580.
* 3-Ketopimeloyl-[acp] methyl ester => 3-Hydroxypimeloyl-[acp] methyl ester. 3-Ketopimeloyl-[acp] methyl ester + NADPH + H+ <=> 3-Hydroxypimeloyl-[acp] methyl ester + NADP+ (R10120, EC 1.1.1.100). Catalysed by 3-oxoacyl-[acyl-carrier protein] reductase: CPS94_02055, CPS94_09795.
* 3-Hydroxypimeloyl-[acp] methyl ester => Enoylpimeloyl-[acp] methyl ester. 3-Hydroxypimeloyl-[acp] methyl ester <=> Enoylpimeloyl-[acp] methyl ester + H2O (R10121, EC 4.2.1.59). Catalysed by 3-hydroxyacyl-[acyl-carrier-protein] dehydratase: CPS94_05560, CPS94_05580.
* 5-Amino-6-(5'-phospho-D-ribitylamino)uracil => 5-Amino-6-(1-D-ribitylamino)uracil. 5-Amino-6-(5'-phospho-D-ribitylamino)uracil + H2O <=> 5-Amino-6-(1-D-ribitylamino)uracil + Orthophosphate (R07280, EC 3.1.3.104). Catalysed by 5-amino-6-(5-phospho-D-ribitylamino)uracil phosphatase: CPS94_03775.
* Riboflavin => FMN. ATP + Riboflavin <=> ADP + FMN (R00549, EC 2.7.1.26). Catalysed by riboflavin kinase / FMN adenylyltransferase: ribF (CPS94_02755).
* FMN => FAD. ATP + FMN <=> Diphosphate + FAD (R00161, EC 2.7.7.2). Catalysed by riboflavin kinase / FMN adenylyltransferase: ribF.
* Adenylyl-[sulfur-carrier protein] => Thiocarboxy-[sulfur-carrier protein]. [Enzyme]-S-sulfanylcysteine + Adenylyl-[sulfur-carrier protein] + Reduced acceptor <=> AMP + Thiocarboxy-[sulfur-carrier protein] + [Enzyme]-cysteine + Acceptor (R07461, EC 2.8.1.4). Catalysed by tRNA uracil 4-sulfurtransferase: CPS94_04975.
* 1,4-Dihydroxy-2-naphthoate + all-trans-Polyprenyl diphosphate => Demethylmenaquinol. all-trans-Polyprenyl diphosphate + 1,4-Dihydroxy-2-naphthoate <=> Demethylmenaquinol + Diphosphate + CO2 (R10757, EC 2.5.1.74). Catalysed by 1,4-dihydroxy-2-naphthoate polyprenyltransferase: CPS94_00465, CPS94_10670.
* Coproporphyrin III => Fe-coproporphyrin III. Fe-coproporphyrin III + 2 H+ <=> Coproporphyrin III + Fe2+ (R11329, EC 4.99.1.9). Catalysed by protoporphyrin/coproporphyrin ferrochelatase: CPS94_09065.
* Nicotinate D-ribonucleotide => Deamino-NAD+. ATP + Nicotinate D-ribonucleotide <=> Diphosphate + Deamino-NAD+ (R03005, EC 2.7.7.18). Catalysed by nicotinate-nucleotide adenylyltransferase: nadD (CPS94_04495).
* Deamino-NAD+ => NAD+. ATP + Deamino-NAD+ + Ammonia <=> AMP + Diphosphate + NAD+ (R00189, EC 6.3.1.5). Catalysed by NAD+ synthase: CPS94_07010.
* D-Fructose 6-phosphate => D-Mannose 6-phosphate. D-Mannose 6-phosphate <=> D-Fructose 6-phosphate (R00772, EC 5.3.1.8). Catalysed by mannose-6-phosphate isomerase: manA (CPS94_05380).
* Dihydropteroate => Dihydrofolate. ATP + Dihydropteroate + L-Glutamate <=> ADP + Orthophosphate + Dihydrofolate (R02237, EC 6.3.2.12, 6.3.2.17). Catalysed by dihydrofolate synthase / folylpolyglutamate synthase: CPS94_04965.
* Dihydrofolate <=> Tetrahydrofolate. Tetrahydrofolate + NAD+ <=> Dihydrofolate + NADH + H+ (R00936, EC 1.5.1.3). Catalysed by dihydrofolate reductase: CPS94_03330.
* Dihydrofolate <=> Tetrahydrofolate. Tetrahydrofolate + NADP+ <=> Dihydrofolate + NADPH + H+ (R00939, EC 1.5.1.3). Catalysed by dihydrofolate reductase: CPS94_03330.
* D-Glucose 1-phosphate => UDP-glucose. UTP + D-Glucose 1-phosphate <=> Diphosphate + UDP-glucose (R00289, EC 2.7.7.9). Catalysed by UTP--glucose-1-phosphate uridylyltransferase: galU (CPS94_06490).
* 2-Oxo-3-hydroxy-4-phosphobutanoate <=> O-Phospho-4-hydroxy-L-threonine. O-Phospho-4-hydroxy-L-threonine + 2-Oxoglutarate <=> 2-Oxo-3-hydroxy-4-phosphobutanoate + L-Glutamate (R05085, EC 2.6.1.52). Catalysed by phosphoserine aminotransferase: CPS94_07945.
* Thiamine => Thiamin diphosphate. ATP + Thiamine <=> AMP + Thiamin diphosphate (R00619, EC 2.7.6.2). Catalysed by thiamine pyrophosphokinase: CPS94_04240.
* L-Valine <=> 3-Methyl-2-oxobutanoic acid. L-Valine + 2-Oxoglutarate <=> 3-Methyl-2-oxobutanoic acid + L-Glutamate (R01214, EC 2.6.1.42). Catalysed by branched-chain amino acid aminotransferase: CPS94_09415.
* NAD+ => NADP+. ATP + NAD+ <=> ADP + NADP+ (R00104, EC 2.7.1.23). Catalysed by NAD+ kinase: CPS94_01980.
* Dihydrofolate <=> Folate. Dihydrofolate + NAD+ <=> Folate + NADH + H+ (R02235, EC 1.5.1.3). Catalysed by dihydrofolate reductase: CPS94_03330.
* Folate => Tetrahydrofolate. Tetrahydrofolate + 2 NAD+ <=> Folate + 2 NADH + 2 H+ (R00937, EC 1.5.1.3). Catalysed by dihydrofolate reductase: CPS94_03330.
* Tetrahydrofolate <=> THF-L-glutamate. ATP + Tetrahydrofolate + L-Glutamate <=> ADP + Orthophosphate + THF-L-glutamate (R00942, EC 6.3.2.17). Catalysed by dihydrofolate synthase / folylpolyglutamate synthase: CPS94_04965.
* Folate => Tetrahydrofolate. Tetrahydrofolate + 2 NADP+ <=> Folate + 2 NADPH + 2 H+ (R00940, EC 1.5.1.3). Catalysed by dihydrofolate reductase: CPS94_03330.
* Dihydrofolate <=> Folate. Dihydrofolate + NADP+ <=> Folate + NADPH + H+ (R02236, EC 1.5.1.3). Catalysed by dihydrofolate reductase: CPS94_03330.
* Enzyme N6-(dihydrolipoyl)lysine <=> Enzyme N6-(lipoyl)lysine. Enzyme N6-(dihydrolipoyl)lysine + NAD+ <=> Enzyme N6-(lipoyl)lysine + NADH + H+ (R07618, EC 1.8.1.4). Catalysed by dihydrolipoyl dehydrogenase: lpdA (CPS94_00755).
* Pyridoxal <=> Pyridoxal phosphate. ATP + Pyridoxal <=> ADP + Pyridoxal phosphate (R00174, EC 2.7.1.35). Catalysed by pyridoxine kinase: CPS94_08430, CPS94_09235.
* L-Methionine => S-Adenosyl-L-methionine. Orthophosphate + Diphosphate + S-Adenosyl-L-methionine <=> ATP + L-Methionine + H2O (R00177, EC 2.5.1.6). Catalysed by S-adenosylmethionine synthetase: CPS94_05805.
* Nicotinate => Nicotinate D-ribonucleotide. Nicotinate D-ribonucleotide + Diphosphate + ADP + Orthophosphate <=> Nicotinate + 5-Phospho-alpha-D-ribose 1-diphosphate + ATP + H2O + H+ (R01724, EC 6.3.4.21). Catalysed by nicotinate phosphoribosyltransferase: CPS94_07015.
* Pyridoxine <=> Pyridoxine phosphate. ATP + Pyridoxine <=> ADP + Pyridoxine phosphate (R01909, EC 2.7.1.35). Catalysed by pyridoxine kinase: CPS94_08430, CPS94_09235.
* L-Cysteine => [Enzyme]-S-sulfanylcysteine. [Enzyme]-cysteine + L-Cysteine <=> [Enzyme]-S-sulfanylcysteine + L-Alanine (R07460, EC 2.8.1.7). Catalysed by cysteine desulfurase: CPS94_04800, CPS94_04980.
* Octanoic acid => [Lipoyl-carrier protein E2]-N6-octanoyl-L-lysine. ATP + Octanoic acid + Lipoyl-carrier protein E2 <=> [Lipoyl-carrier protein E2]-N6-octanoyl-L-lysine + AMP + Diphosphate (R12429, EC 6.3.1.20). Catalysed by lipoate---protein ligase: CPS94_00760.
* 7,8-Dihydrobiopterin => Tetrahydrobiopterin. Tetrahydrobiopterin + NADP+ <=> 7,8-Dihydrobiopterin + NADPH + H+ (R11765, EC 1.5.1.3). Catalysed by dihydrofolate reductase: CPS94_03330.
* THF-polyglutamate <=> THF-polyglutamate. ATP + THF-polyglutamate(n) + L-Glutamate <=> ADP + Orthophosphate + THF-polyglutamate(n+1) (R04241, EC 6.3.2.17). Catalysed by dihydrofolate synthase / folylpolyglutamate synthase: CPS94_04965.

[Modules complete in this genome]
* Adenine ribonucleotide biosynthesis, IMP => ADP,ATP (M00049)
* Pyrimidine ribonucleotide biosynthesis, UMP => UDP/UTP,CDP/CTP (M00052)
* C1-unit interconversion, prokaryotes (M00140)
* Coenzyme A biosynthesis, pantothenate => CoA (M00120)
